One subsystem of iDT1294Photo (wasd-2025/PNSB), a genome-scale metabolic model of an organism or community that the file does not name: 14 reactions and 2 genes.
The model file names no subsystems; reactions are grouped by the subsystem or pathway that their identifiers have in BiGG, VMH, KEGG or MetaCyc, so a group may be only a fragment of its pathway.

- CoA + C10:0-Medium-chain length Polyhydroxyalkanoate. -> (R)-Hydroxydecanoyl-CoA + Medium-chain length Polyhydroxyalkanoate growing. in the unknown. DPHAPC100, encoded by RPE_RS18145.
- (R)-Hydroxydecanoyl-CoA + Medium-chain length Polyhydroxyalkanoate growing. -> CoA + C10:0-Medium-chain length Polyhydroxyalkanoate. in the unknown. PHAPC100, encoded by RPE_RS14775.
- Medium-chain length Polyhydroxyalkanoate growing. + (R)-3-Hydroxydodecanoyl-CoA -> CoA + C12:0-Medium-chain length Polyhydroxyalkanoate. in the unknown. PHAPC120, encoded by RPE_RS14775.
- CoA + C12:0-Medium-chain length Polyhydroxyalkanoate. -> Medium-chain length Polyhydroxyalkanoate growing. + (R)-3-Hydroxydodecanoyl-CoA in the unknown. DPHAPC120, encoded by RPE_RS18145.
- Medium-chain length Polyhydroxyalkanoate growing. + (R)-Hydroxydodecanoyl-5-en-CoA -> CoA + C12:1-Medium-chain length Polyhydroxyalkanoate. in the unknown. PHAPC121, encoded by RPE_RS14775.
- CoA + C12:1-Medium-chain length Polyhydroxyalkanoate. -> Medium-chain length Polyhydroxyalkanoate growing. + (R)-Hydroxydodecanoyl-5-en-CoA in the unknown. DPHAPC121, encoded by RPE_RS18145.
- Medium-chain length Polyhydroxyalkanoate growing. + (R)-3-hydroxytetradecanoyl-coa -> CoA + C14:0-Medium-chain length Polyhydroxyalkanoate. in the unknown. PHAPC140, encoded by RPE_RS14775.
- CoA + C14:0-Medium-chain length Polyhydroxyalkanoate. -> Medium-chain length Polyhydroxyalkanoate growing. + (R)-3-hydroxytetradecanoyl-coa in the unknown. DPHAPC140, encoded by RPE_RS18145.
- Medium-chain length Polyhydroxyalkanoate growing. + (R)-3-hydroxy-cis-myristol-7-eoyl-CoA -> CoA + C14:1-Medium-chain length Polyhydroxyalkanoate. in the unknown. PHAPC141, encoded by RPE_RS14775.
- CoA + C14:1-Medium-chain length Polyhydroxyalkanoate. -> Medium-chain length Polyhydroxyalkanoate growing. + (R)-3-hydroxy-cis-myristol-7-eoyl-CoA in the unknown. DPHAPC141, encoded by RPE_RS18145.
- Medium-chain length Polyhydroxyalkanoate growing. + (R)-Hydroxyhexanoyl-CoA -> CoA + C6:0-Medium-chain length Polyhydroxyalkanoate in the unknown. PHAPC60, encoded by RPE_RS14775.
- CoA + C6:0-Medium-chain length Polyhydroxyalkanoate -> Medium-chain length Polyhydroxyalkanoate growing. + (R)-Hydroxyhexanoyl-CoA in the unknown. DPHAPC60, encoded by RPE_RS18145.
- Medium-chain length Polyhydroxyalkanoate growing. + (R)-Hydroxyoctanoyl-CoA -> CoA + C8:0-Medium-chain length Polyhydroxyalkanoate. in the unknown. PHAPC80, encoded by RPE_RS14775.
- CoA + C8:0-Medium-chain length Polyhydroxyalkanoate. -> Medium-chain length Polyhydroxyalkanoate growing. + (R)-Hydroxyoctanoyl-CoA in the unknown. DPHAPC80, encoded by RPE_RS18145.

Subsystem: PHAs Metabolism